495.31 (emmamglass/PATHGENN): D-Glutamine and D-glutamate metabolism
Organism: Neisseria elongata
3 reactions and 4 genes.
The model file names no subsystems; reactions are grouped by the subsystem or pathway that their identifiers have in BiGG, VMH, KEGG or MetaCyc, so a group may be only a fragment of its pathway.
The model names genes by KEGG entries, such as nel:NELON_03195. These are probably homologs, not this organism's own genes.

1. Glutamate Racemase (rxn00193_c), EC 5.1.1.3
   L-Glutamate ⇌ D-Glutamate  (cytosol)
   Genes: nel:NELON_03195

2. UDP-N-acetylmuramoyl-L-alanine:D-glutamate ligase(ADP-forming) (rxn02008_c), EC 6.3.2.9
   UDP-N-acetylmuramoyl-L-alanine + ATP + D-Glutamate → UDP-N-acetylmuramoyl-L-alanyl-D-glutamate + ADP + Phosphate + H+  (cytosol)
   Genes: nmj:NM96_10530

3. UDP-N-acetylmuramate:L-alanine ligase (ADP-forming) (rxn02286_c), EC 6.3.2.8
   UDP-MurNAc + ATP + L-Alanine → ADP + Phosphate + H+ + UDP-N-acetylmuramoyl-L-alanine  (cytosol)
   Genes: nel:NELON_02910 or rto:RTO_14700